Prevotella_stercorea_DSM_18206 (opencobra/cobratoolbox), a genome-scale metabolic model of Leyella stercorea DSM 18206: subsystems with one or two reactions

Aminobenzoate degradation
1. 4-Nitrophenyl phosphate phosphohydrolase (4NTPPH2)
   Water + 4-nitrophenyl phosphate(2-) => proton + hydrogenphosphate + 4-Hydroxynitrobenzene, p-Nitrophenol  (cytosol)
   Genes: g.23116.CDS.1088 or g.23116.CDS.2014 or g.23116.CDS.1505

Pentose and glucuronate interconversions
1. arabinose-5-phosphate isomerase (A5PISO), EC 5.3.1.13
   D-ribulose 5-phosphate(2-) <=> D-Arabinose 5-phosphate  (cytosol)
2. UDPglucoseNAD+ oxidoreductase (UDPGDr)
   Water + 2 Nicotinamide adenine dinucleotide + UDPglucose <=> 3 proton + 2 Nicotinamide adenine dinucleotide - reduced + UDP-D-glucuronate  (cytosol)
   Genes: g.23116.CDS.1619 or g.23116.CDS.2208

Glutathione metabolism
1. alanyl aminopeptidase (cys-gly) (AMPTASECG), EC 3.4.11.1, 3.4.11.2, 3.4.11.23
   Water + L-cysteinylglycine => Glycine + L-cysteine  (cytosol)
   Genes: (g.23116.CDS.1289 or g.23116.CDS.309) or (g.23116.CDS.2454 or g.23116.CDS.1695)
2. glutathione disulfide reductase (GTHRD)
   Nicotinamide adenine dinucleotide phosphate + 2 Reduced glutathione <=> proton + Nicotinamide adenine dinucleotide phosphate - reduced + Oxidized glutathione  (cytosol)

Tryptophan metabolism
1. anthranilate synthase (ANS), EC 4.1.3.27
   chorismate + L-glutamine => proton + L-glutamate(1-) + pyruvate + anthranilate  (cytosol)
   Genes: g.23116.CDS.1898 and unknown gene
2. anthranilate synthase 2 (ANS2), EC 4.1.3.27
   chorismate + Ammonium => proton + Water + pyruvate + anthranilate  (cytosol)
   Genes: g.23116.CDS.1898 and unknown gene

Biotin metabolism
1. 8-amino-7-oxononanoate synthase (AOXSr), EC 2.3.1.47
   proton + L-alanine + Pimeloyl-CoA <=> Coenzyme A + carbon dioxide + 8-Amino-7-oxononanoate  (cytosol)
   Genes: g.23116.CDS.2367

beta-Alanine metabolism
1. aspartate 1-decarboxylase (ASP1DC), EC 4.1.1.11, 4.1.1.15
   proton + L-aspartate(1-) => carbon dioxide + beta-alanine  (cytosol)
   Genes: g.23116.CDS.815

Butanoate metabolism
1. Butyrate kinase, reversible (BUTKr), EC 2.7.2.7
   ATP + butyrate <=> ADP + Butanoyl phosphate  (cytosol)
   Genes: g.23116.CDS.297

Benzoate degradation
1. 4-carboxymuconolactone decarboxylase (CMLDC), EC 4.1.1.44
   proton + 2-Carboxy-2,5-dihydro-5-oxofuran-2-acetate => carbon dioxide + 5-Oxo-4,5-dihydrofuran-2-acetate  (cytosol)
   Genes: g.23116.CDS.510

N-glycan synthesis
1. farnesyltranstransferase (trans,trans,cis-geranylgeranyl diphosphate-generating) (FT), EC 2.5.1.-
   Isopentenyl diphosphate + Farnesyl diphosphate => Diphosphate + trans,trans,cis-Geranylgeranyl diphosphate  (cytosol)
   Genes: g.23116.CDS.1568

Urea cycle
1. L-glutamate 5-semialdehyde dehydratase (spontaneous) (G5SADs)
   L-Glutamate 5-semialdehyde => proton + Water + 1-Pyrroline-5-carboxylate  (cytosol)

tRNA Charging
1. Glutamyl-tRNA synthetase (GLUTRS), EC 6.1.1, 6.1.1.17, 6.1.1.24
   L-glutamate(1-) + ATP + tRNA (Glu) => AMP + Diphosphate + L-Glutamyl-tRNA(Glu)  (cytosol)
   Genes: g.23116.CDS.1636

Tetrahydrobiopterin metabolism
1. GTP cyclohydrolase I (GTPCI), EC 3.5.4.16
   Water + GTP => proton + 7,8-dihydroneopterin 3'-triphosphate(4-) + Formate  (cytosol)
   Genes: g.23116.CDS.1533

Miscellaneous
1. carboxylic acid dissociation (H2CO3D)
   Water + carbon dioxide <=> proton + Bicarbonate  (cytosol)

Glyoxylate and dicarboxylate metabolism
1. lacaldehyde reductase (S-propane-1,2-diol forming) (LCARS), EC 1.1.1.77
   proton + Nicotinamide adenine dinucleotide - reduced + (S)-lactaldehyde <=> Nicotinamide adenine dinucleotide + (S)-propane-1,2-diol  (cytosol)
   Genes: g.23116.CDS.2334
2. Phosphoglycolate phosphatase (PGLYCP), EC 3.1.3.18
   Water + 2-phosphonatoglycolate(3-) => hydrogenphosphate + glycolate  (cytosol)
   Genes: g.23116.CDS.249

Oxidative phosphorylation
1. inorganic diphosphatase (PPA), EC 3.6.1.1
   Water + Diphosphate => proton + 2 hydrogenphosphate  (cytosol)

Others
1. NADPH protein-disulfide oxidoreductase (PRODTHLOX)
   Nicotinamide adenine dinucleotide phosphate + Protein dithiol <=> proton + Nicotinamide adenine dinucleotide phosphate - reduced + Protein disulfide  (cytosol)
   Genes: g.23116.CDS.1058

Lipoate metabolism
1. RE1944 (RE1944C), EC 2.7.7.63, 6.3.1.20
   ATP + Lipoate <=> Diphosphate + lipoyl-AMP(1-)  (cytosol)
   Genes: g.23116.CDS.1998

ROS detoxification
1. hydrogen peroxide reductase (thioredoxin) (THIORDXi), EC 1.11.1.15, 1.11.1.16
   Reduced thioredoxin + Hydrogen peroxide => 2 Water + Oxidized thioredoxin  (cytosol)
   Genes: g.23116.CDS.175 or g.23116.CDS.937

Sulfur metabolism
1. Thioredoxin reductase (EC 1.8.1.9) (TRDRr)
   proton + Nicotinamide adenine dinucleotide phosphate - reduced + Oxidized thioredoxin <=> Nicotinamide adenine dinucleotide phosphate + Reduced thioredoxin  (cytosol)
   Genes: g.23116.CDS.40

Tyrosine metabolism
1. tyrosine transaminase (TYRTA), EC 2.6.1.1, 2.6.1.5, 2.6.1.57
   2-Oxoglutarate + L-tyrosine <=> L-glutamate(1-) + 3-(4-hydroxyphenyl)pyruvate  (cytosol)
   Genes: g.23116.CDS.2360 and unknown gene